AGORA 1.03 Ruminococcus flavefaciens FD-1: Glutathione metabolism
Organism: Ruminococcus flavefaciens FD-1
4 reactions and 5 genes.

1. Alanyl Aminopeptidase (Cys-Gly) (AMPTASECG), EC 3.4.11.1, 3.4.11.2, 3.4.11.23
   L-cysteinylglycine + H2O -> L-cysteine + Glycine  (cytosol)
   Genes: ((g.2724.peg.234)) or ((g.2724.peg.573))

2. Gamma-Glutamylcysteine Synthetase (GLUCYS), EC 6.3.2.2
   ATP + L-cysteine + L-glutamate(1-) -> ADP + gamma-L-Glutamyl-L-cysteine + H+ + phosphate  (cytosol)
   Genes: g.2724.peg.3294

3. Glutathione Peroxidase (GTHP)
   2 Reduced glutathione + Hydrogen peroxide -> Oxidized glutathione + 2 H2O  (cytosol)
   Genes: ((g.2724.peg.2910)) or ((g.2724.peg.2910))

4. 5-Oxoproline Amidohydrolase (ATP-Hydrolysing) (Ir) (OPAHir)
   5-oxoprolinate + ATP + 2 H2O -> ADP + L-glutamate(1-) + H+ + phosphate  (cytosol)
   Genes: g.2724.peg.3861